superpathway of 5-aminoimidazole ribonucleotide biosynthesis in an organism or community that the file does not name
Subsystem of output_orthofinder_from_IAI1 (PaulineGHG/aucomana), a genome-scale metabolic model of an organism or community that the file does not name. It holds 5 reactions and 5 genes.

reaction | equation | compartment | EC | gene rule | PMID
phosphoribosylglycinamide synthetase phosphoribosylamine-glycine ligase | glycine + 5-phospho-β-D-ribosylamine + ATP -> H+ + ADP + phosphate + N1-(5-phospho-β-D-ribosyl)glycinamide | cytosol | - | UTI89_C3815 | -
phosphoribosylglycinamide formyltransferase 2 | N1-(5-phospho-β-D-ribosyl)glycinamide + formate + ATP -> H+ + N2-formyl-N1-(5-phospho-β-D-ribosyl)glycinamide + ADP + phosphate | cytosol | - | UTI89_C2052 | -
phosphoribosylformyl-glycineamide synthetase | ATP + L-glutamine + N2-formyl-N1-(5-phospho-β-D-ribosyl)glycinamide + H2O -> H+ + L-glutamate + ADP + phosphate + 2-(formamido)-N1-(5-phospho-β-D-ribosyl)acetamidine | cytosol | - | UTI89_C2877 | -
phosphoribosylaminoimidazole synthetase | ATP + 2-(formamido)-N1-(5-phospho-β-D-ribosyl)acetamidine -> H+ + ADP + phosphate + 5-amino-1-(5-phospho-β-D-ribosyl)imidazole | cytosol | - | UTI89_C2815 | -
amidophosphoribosyltransferase | 5-phospho-β-D-ribosylamine + L-glutamate + diphosphate <-> 5-phospho-α-D-ribose 1-diphosphate + L-glutamine + H2O | cytosol | - | UTI89_C2596 | -

Genes: UTI89_C2815, UTI89_C2877, UTI89_C2052, UTI89_C3815, UTI89_C2596